Glutathione metabolism in Pasteurella multocida
Subsystem of 747.973 (emmamglass/PATHGENN), a genome-scale metabolic model of Pasteurella multocida. It holds 6 reactions and 10 genes.
The model file names no subsystems; reactions are grouped by the subsystem or pathway that their identifiers have in BiGG, VMH, KEGG or MetaCyc, so a group may be only a fragment of its pathway.
Identifiers like tid:Thein_1728 are KEGG genes, often of other species, which seem to stand in for this genome's matching genes.

- R-S-Cysteinylglycine + H2O ⇌ Glycine + R-S-Alanine in the cytosol. Cytosol Aminopeptidase (EC 3.4.11.1, 3.4.11.2, 3.4.11.23), encoded by tid:Thein_1728 or pdag:4362423_01921 or pdag:4362423_00756 or pdag:4362423_01209 or pdag:4362423_01155 or byl:A4V09_06095.
- Cys-Gly + H2O ⇌ L-Cysteine + Glycine in the cytosol. L-cysteinylglycine dipeptidase (EC 3.4.11.1, 3.4.11.2, 3.4.11.23), encoded by tid:Thein_1728 or pdag:4362423_01921 or pdag:4362423_00756 or pdag:4362423_01209 or pdag:4362423_01155 or byl:A4V09_06095.
- ATP + L-Glutamate + L-Cysteine → gamma-Glutamylcysteine + ADP + Phosphate + H+ in the cytosol. Gamma-Glutamylcysteine Synthetase (EC 6.3.2.2), encoded by pdag:4362423_01318.
- NADP + Isocitrate → NADPH + CO2 + 2-Oxoglutarate in the cytosol. Isocitrate Dehydrogenase (Nadp+) (EC 1.1.1.42), encoded by pdag:4362423_01687.
- Oxidized glutathione + NADPH + H+ ⇌ NADP + 2 GSH in the cytosol. Glutathione Reductase (Nadph) (EC 1.6.4.2, 1.8.1.7), encoded by pdag:4362423_02075.
- Cadaverine + S-Adenosylmethioninamine ⇌ Aminopropylcadaverine + H+ + 5-Methylthioadenosine in the cytosol. S-adenosylmethioninamine:cadaverine 3-aminopropyltransferase (EC 2.5.1.16), encoded by rbt:NOVO_00675.

Genes: tid:Thein_1728, pdag:4362423_01921, pdag:4362423_00756, pdag:4362423_01209, pdag:4362423_01155, byl:A4V09_06095, pdag:4362423_01318, pdag:4362423_01687, pdag:4362423_02075, rbt:NOVO_00675